rBioNetDB (TheMEMOLab/SalmonMicrobialGenomeAtlas_SMGA): Glutathione metabolism
Organism: an organism or community that the file does not name
21 reactions.
The model file names no subsystems; reactions are grouped by the subsystem or pathway that their identifiers have in BiGG, VMH, KEGG or MetaCyc, so a group may be only a fragment of its pathway.

1. AAGT
   gglamna ⇌ 5-Oxoproline + l2amna  (cytosol)

2. 5-Oxoproline amidohydrolase (ATP-hydrolysing) (ir), EC 3.5.2.9
   2 H2O + ATP C10H12N5O13P3 + 5-Oxoproline ⇌ H+ + ADP C10H12N5O10P2 + Phosphate + L-Glutamate  (cytosol)

3. 5GLUP5T1
   H+ + L-Glutamate + L-3-Cyanoalanine ⇌ H2O + Gamma-Glutamyl-beta-cyanoalanine  (cytosol)

4. 5GLUP5T2
   2 H+ + L-Glutamate + L-3-Cyanoalanine → H2O + CO2 + Gamma-Glutamyl-3-aminopropiononitrile  (cytosol)

5. GGTA
   L-Glutamate + Cys Gly C5H10N2O3S → H2O + Reduced glutathione  (cytosol)

6. GLTNOR
   NADP+ + Reduced glutathione + CoA ⇌ NADPH + gthncoa  (cytosol)

7. GLTTHNT
   Reduced glutathione + npepox ⇌ H+ + M00031  (cytosol)

8. GOR
   15-Hydroperoxyeicosatetraenoic acid + 2 Reduced glutathione ⇌ H2O + Oxidized glutathione + hctectnt  (cytosol)

9. GTHRD
   NADP+ + 2 Reduced glutathione ⇌ NADPH + H+ + Oxidized glutathione  (cytosol)

10. GST
   Reduced glutathione + ntl ⇌ H+ + Hydrogen cyanide + rsgth  (cytosol)

11. GTHNT
   Reduced glutathione + M00034 ⇌ gtnlhdhnp  (cytosol)

12. GTHP
   Hydrogen peroxide + 2 Reduced glutathione → 2 H2O + Oxidized glutathione  (cytosol)

13. GTHRDH
   H2O + Reduced glutathione → L-Glutamate + Cys Gly C5H10N2O3S  (cytosol)

14. G-glutamyltransferase (e)
   L-Alanine [cytosol] + Reduced glutathione [cytosol] → Cys Gly C5H10N2O3S [extracellular space] + 5 L Glutamyl L alanine C8H13N2O5 [extracellular space]

15. Alanyl aminopeptidase (cys-gly) (e), EC 3.4.11.1, 3.4.11.2, 3.4.11.23
   H2O + Cys Gly C5H10N2O3S → L-Cysteine + Glycine  (extracellular space)

16. Gamma-glutamylcyclotransferase
   5 L Glutamyl L alanine C8H13N2O5 [extracellular space] → L-Alanine [cytosol] + 5-Oxoproline [cytosol]

17. OPAHir
   2 H2O + ATP C10H12N5O13P3 + 5-Oxoproline → H+ + ADP C10H12N5O10P2 + Phosphate + L-Glutamate  (cytosol)

18. PGCGGCT
   Reduced glutathione + ggcysngly ⇌ Glycine + M00057  (cytosol)

19. Glutathione peroxidase, EC 1.11.1.9
   2 Reduced glutathione + Hydrogen peroxide → 2 H2O + Oxidized glutathione  (extracellular space)

20. (5-L-Glutamyl)-L-amino-acid 5-glutamyltransferase (cyclizing) Glutathione metabolism EC:2.3.2.4
   Gamma-L-Glutamyl-L-cysteine → 5-Oxoproline + L-Cysteine  (cytosol)

21. TPTHOR
   rooh + bisgsprmdn ⇌ H2O + roh + tptnds  (cytosol)